Aminoacyl-tRNA biosynthesis in Eggerthella lenta (strain ATCC 25559 / DSM 2243 / JCM 9979 / NCTC 11813 / VPI 0255)
Subsystem of Path2Models BMID000000140878, a genome-scale metabolic model of Eggerthella lenta (strain ATCC 25559 / DSM 2243 / JCM 9979 / NCTC 11813 / VPI 0255). It holds 27 reactions and 53 genes.
The model assigns no subsystems; reactions are grouped by the KEGG pathway of their KEGG reaction, so a group may be only a fragment of its pathway. Arrows are two-way because the pipeline did not curate directions.

reaction | equation | compartment | EC | gene rule | PMID
selenophosphate:L-seryl-tRNASec selenium transferase | H(+) + phosphate + L-selenocysteinyl-tRNA(Sec) ⇌ selenophosphate + L-seryl-tRNA(Sec) | intracellular | 2.9.1.1 | Elen_1692 or MetaCyc_GHWY_1716_MONOMER | -
L-serine:tRNASec ligase (AMP-forming) | H(+) + ATP + L-serine + tRNA(Sec) ⇌ diphosphate(3-) + AMP + L-seryl-tRNA(Sec) | intracellular | 6.1.1.11 | Elen_2991 or MetaCyc_GHWY_3048_MONOMER | -
L-glutamate:tRNA(Glu) ligase (AMP-forming) | ATP + L-glutamate + tRNA(Glu) ⇌ diphosphate(3-) + AMP + L-glutamyl-tRNA(Glu) | intracellular | 6.1.1.17, 6.1.1.24 | Elen_1302 or Elen_1586 or MetaCyc_GHWY_1322_MONOMER or MetaCyc_GHWY_1610_MONOMER | -
Glu-tRNA(Gln):L-glutamine amido-ligase(ADP-forming) | H2O + ATP + L-glutamine zwitterion + L-glutamyl-tRNA(Glu) ⇌ 2 H(+) + ADP + L-glutamate + Gln-tRNA(Gln) + phosphate | intracellular | 6.3.5.7 | Elen_1072 or Elen_1073 or Elen_1074 or MetaCyc_GHWY_1087_MONOMER or MetaCyc_GHWY_1088_MONOMER or MetaCyc_GHWY_1089_MONOMER | -
L-Glutamine:tRNA(Gln) ligase (AMP-forming) | H(+) + diphosphate(3-) + AMP + Gln-tRNA(Gln) ⇌ ATP + L-glutamine zwitterion + tRNA(Gln) | intracellular | 6.1.1.18 | - | -
Asp-tRNA(Asn):L-glutamine amido-ligase (ADP-forming) | H2O + ATP + L-glutamine zwitterion + L-aspartyl-tRNA(Asn) ⇌ 2 H(+) + ADP + L-glutamate + Asn-tRNA(Asn) + phosphate | intracellular | 6.3.5.6 | Elen_1072 or Elen_1073 or Elen_1074 or MetaCyc_GHWY_1087_MONOMER or MetaCyc_GHWY_1088_MONOMER or MetaCyc_GHWY_1089_MONOMER | -
L-Asparagine:tRNA(Asn) ligase (AMP-forming) | H(+) + diphosphate(3-) + AMP + Asn-tRNA(Asn) ⇌ L-asparagine zwitterion + ATP + tRNA(Asn) | intracellular | 6.1.1.22 | - | -
L-Aspartate:tRNAAsp ligase (AMP-forming) | ATP + L-aspartate(1-) + tRNA(Asn) ⇌ diphosphate(3-) + AMP + L-aspartyl-tRNA(Asn) | intracellular | 6.1.1.-, 6.1.1.23 | - | -
L-Aspartate:tRNA(Asp) ligase (AMP-forming) | ATP + L-aspartate(1-) + tRNA(Asp) ⇌ diphosphate(3-) + AMP + L-aspartyl-tRNA(Asn) | intracellular | 6.1.1.12, 6.1.1.23 | Elen_0600 or MetaCyc_GHWY_614_MONOMER | -
L-Isoleucine:tRNA(Ile) ligase (AMP-forming) | H(+) + diphosphate(3-) + AMP + L-isoleucyl-tRNA(Ile) ⇌ L-isoleucine zwitterion + ATP + tRNA(Ile) | intracellular | 6.1.1.5 | Elen_1557 or MetaCyc_GHWY_1580_MONOMER | -
L-Histidine:tRNA(His) ligase (AMP-forming) | H(+) + diphosphate(3-) + AMP + L-histidyl-tRNA(His) ⇌ L-histidine zwitterion + ATP + tRNA(His) | intracellular | 6.1.1.21 | Elen_0595 or MetaCyc_GHWY_609_MONOMER | -
L-Phenylalanine:tRNA(Ala) ligase (AMP-forming) | H(+) + diphosphate(3-) + AMP + L-phenylalanyl-tRNA(Phe) ⇌ ATP + tRNA(Phe) + L-phenylalanine | intracellular | 6.1.1.20 | Elen_2360 or Elen_2361 or MetaCyc_GHWY_2410_MONOMER or MetaCyc_GHWY_2409_MONOMER | -
L-Arginine:tRNA(Arg) ligase (AMP-forming) | 2 H(+) + diphosphate(3-) + AMP + Arg-tRNA(Arg) ⇌ ATP + L-argininium(1+) + tRNA(Arg) | intracellular | 6.1.1.19 | Elen_1944 or MetaCyc_GHWY_1976_MONOMER | -
L-Cysteine:tRNA(Cys) ligase (AMP-forming) | H(+) + ATP + L-cysteine zwitterion + tRNA(Cys) ⇌ diphosphate(3-) + AMP + L-cysteinyl-tRNA(Cys) | intracellular | 6.1.1.16 | Elen_2233 or MetaCyc_GHWY_2281_MONOMER | -
glycine:tRNA(Gly) ligase (AMP-forming) | H(+) + diphosphate(3-) + AMP + glycyl-tRNA(Gly) ⇌ glycine + ATP + tRNA(Gly) | intracellular | 6.1.1.14 | Elen_1384 or Elen_1385 or MetaCyc_GHWY_1407_MONOMER or MetaCyc_GHWY_1408_MONOMER | -
L-Serine:tRNA(Ser) ligase (AMP-forming) | H(+) + diphosphate(3-) + AMP + L-seryl-tRNA(Ser) ⇌ ATP + L-serine + tRNA(Ser) | intracellular | 6.1.1.11 | Elen_2991 or MetaCyc_GHWY_3048_MONOMER | -
L-Methionine:tRNAMet ligase (AMP-forming) | H(+) + diphosphate(3-) + AMP + Met-tRNA(Met) ⇌ ATP + L-methionine zwitterion + tRNA(Met) | intracellular | 6.1.1.10 | Elen_1090 or Elen_2661 or MetaCyc_GHWY_2712_MONOMER or MetaCyc_GHWY_1105_MONOMER | -
L-Valine:tRNAVal ligase (AMP-forming) | H(+) + diphosphate(3-) + AMP + L-valyl-tRNA(Val) ⇌ L-valine zwitterion + ATP + tRNA(Val) | intracellular | 6.1.1.9 | Elen_1926 or MetaCyc_GHWY_1955_MONOMER | -
L-Alanine:tRNA(Ala) ligase (AMP-forming) | H(+) + diphosphate(3-) + AMP + Ala-tRNA(Ala) ⇌ ATP + L-alanine zwitterion + tRNA(Ala) | intracellular | 6.1.1.7 | Elen_2555 or MetaCyc_GHWY_2604_MONOMER | -
L-Lysine:tRNALys ligase (AMP-forming) | H(+) + ATP + L-lysinium(1+) + MNXM95609 ⇌ diphosphate(3-) + AMP + L-lysyl-tRNA(Lys) | intracellular | 6.1.1.6 | Elen_2238 or MetaCyc_GHWY_2286_MONOMER | -
L-Leucine:tRNA(Leu) ligase (AMP-forming) | H(+) + diphosphate(3-) + AMP + Leu-tRNA(Leu) ⇌ L-leucine zwitterion + ATP + tRNA(Leu) | intracellular | 6.1.1.4 | Elen_0433 or MetaCyc_GHWY_442_MONOMER | -
L-Threonine:tRNA(Thr) ligase (AMP-forming) | H(+) + diphosphate(3-) + AMP + L-threonyl-tRNA(Thr) ⇌ L-threonine zwitterion + ATP + tRNA(Thr) | intracellular | 6.1.1.3 | Elen_1907 or MetaCyc_GHWY_1936_MONOMER | -
L-Tryptophan -tRNA(Trp) ligase (AMP-forming) | H(+) + diphosphate(3-) + AMP + L-tryptophyl-tRNA(Trp) ⇌ ATP + tRNA(Trp) + L-tryptophan zwitterion | intracellular | 6.1.1.2 | Elen_1317 or MetaCyc_GHWY_1339_MONOMER | -
L-Tyrosine:tRNA(Tyr) ligase (AMP-forming) | H(+) + diphosphate(3-) + AMP + L-tyrosyl-tRNA(Tyr) ⇌ ATP + L-tyrosine zwitterion + tRNA(Tyr) | intracellular | 6.1.1.1 | Elen_0588 or MetaCyc_GHWY_599_MONOMER | -
L-proline:tRNA(Pro) ligase (AMP-forming) | H(+) + diphosphate(3-) + AMP + L-prolyl-tRNA(Pro) ⇌ L-proline + ATP + tRNA(Pro) | intracellular | 6.1.1.15 | Elen_2464 or MetaCyc_GHWY_2513_MONOMER | -
L-Glutamate:tRNA(Gln) ligase (AMP-forming) | H(+) + ATP + tRNA(Gln) + L-glutamate ⇌ diphosphate(3-) + AMP + L-glutamyl-tRNA(Glu) | intracellular | 6.1.1.24 | MetaCyc_GHWY_1322_MONOMER | -
10-Formyltetrahydrofolate:L-methionyl-tRNA N-formyltransferase | (6S)-5,6,7,8-tetrahydrofolate + N-formylmethionyl-tRNA(fMet) ⇌ 10-formyltetrahydrofolate(2-) + Met-tRNA(Met) | intracellular | 2.1.2.9 | Elen_1712 | -